Vitamin B2 metabolism in Bacteroides ovatus 3 8 47FAA
Subsystem of AGORA2 Bacteroides ovatus 3 8 47FAA, a genome-scale metabolic model of Bacteroides ovatus 3 8 47FAA, version 2.01. It holds 14 reactions and 15 genes.

1. 3,4-Dihydroxy-2-butanone-4-phosphate synthase (DB4PS), EC 4.1.99.12
   D-ribulose 5-phosphate(2-) → 3,4-dihydroxy-2-butanone 4-phosphate + Formate + H+  (cytosol)
   Genes: 665954.3.3988_7.peg
   MetaNetX MNXR26412

2. riboflavin synthase (RBFSa), EC 2.5.1.9
   4-(1-D-Ribitylamino)-5-aminouracil + 3,4-dihydroxy-2-butanone 4-phosphate → 6,7-Dimethyl-8-(1-D-ribityl)lumazine + 2 H2O + phosphate  (cytosol)
   Genes: 665954.3.2345_8.peg
   MetaNetX MNXR82301

3. riboflavin synthase (RBFSb), EC 2.5.1.9
   2 6,7-Dimethyl-8-(1-D-ribityl)lumazine → 4-(1-D-Ribitylamino)-5-aminouracil + Riboflavin  (cytosol)
   Genes: 665954.3.1514_10.peg
   MetaNetX MNXR84099

4. Riboflavin Kinase (RBFK), EC 2.7.1.26
   ATP + Riboflavin → ADP + FMN + H+  (cytosol)
   Genes: 665954.3.4486_17_19.peg
   KEGG R00549; MetaNetX MNXR103429

5. FMN Adenylyltransferase (FMNAT), EC 2.7.7.2
   ATP + FMN + H+ → FAD + Diphosphate  (cytosol)
   Genes: 665954.3.4486_17_19.peg
   Rhea 17240; KEGG R00161; MetaNetX MNXR95501

6. FMN reductase (FMNRx), EC 1.5.1.29
   FMN + H+ + NADH → Reduced FMN + NAD+  (cytosol)
   Genes: Bovatus_RS07060 [WP_004297080.1]
   MetaNetX MNXR69003

7. diaminohydroxyphosphoribosylaminopryrimidine deaminase (25drapp) (DHPPDA2), EC 3.5.4.26
   2,5-Diamino-6-(ribosylamino)-4-(3H)-pyrimidinone 5-phosphate + H2O + H+ → 5-Amino-6-(5-phosphoribosylamino)uracil + Ammonium  (cytosol)
   Genes: 665954.3.2764_2_5.peg

8. 5-amino-6-(5-phosphoribosylamino)uracil reductase (APRAUR), EC 1.1.1.193
   5-Amino-6-(5-phosphoribosylamino)uracil + H+ + NADPH → 5-Amino-6-(5-phosphoribitylamino)uracil + NADP+  (cytosol)
   Genes: 665954.3.2764_2_5.peg
   MetaNetX MNXR745

9. pyrimidine phosphatase (PMDPHT), EC 3.1.3.-
   5-Amino-6-(5-phosphoribitylamino)uracil + H2O → 4-(1-D-Ribitylamino)-5-aminouracil + phosphate  (cytosol)
   MetaNetX MNXR4352

10. Ferroxidase (FERO), EC 1.16.3.1
   4 Fe2+ + 4 H+ + O2 → 4 Fe3+ + 2 H2O  (cytosol)
   Genes: HMPREF1017_RS08375
   MetaNetX MNXR2250

11. GTP cyclohydrolase II (GTPCII), EC 3.5.4.25
   GTP + 3 H2O → 2,5-Diamino-6-hydroxy-4-(5-phosphoribosylamino)-pyrimidine + Formate + 2 H+ + Diphosphate  (cytosol)
   Genes: 665954.3.3988_7.peg
   MetaNetX MNXR2835

12. diaminohydroxyphosphoribosylaminopyrimidine deaminase (DHPPDA), EC 3.5.4.26
   2,5-Diamino-6-hydroxy-4-(5-phosphoribosylamino)-pyrimidine + H2O + H+ → 5-Amino-6-(5-phosphoribosylamino)uracil + Ammonium  (cytosol)
   Genes: HMPREF1017_RS11600 and HMPREF1017_RS11600
   MetaNetX MNXR82287

13. GTP diphosphokinase (GTPDPK), EC 2.7.6.5
   ATP + GTP → AMP + Guanosine 3-diphosphate 5-triphosphate + H+  (cytosol)
   Genes: HMPREF1017_RS19455 or HMPREF1017_RS09950 or WP_004305394.1
   MetaNetX MNXR69192

14. 5-Nucleotidase (dTMP) (NTD5_a), EC 3.1.3.35, 3.1.3.5, 3.1.3.89
   H2O + NMN → phosphate + N-Ribosylnicotinamide  (cytosol)
   Genes: HMPREF1017_RS03335 or HMPREF1017_RS05905 or HMPREF1017_RS03340 or WP_004307002.1
   MetaNetX MNXR15016